One subsystem of Model Exported from COBRA Toolbox (emilpaulitz/PCM), a genome-scale metabolic model of an organism or community that the file does not name: 4 reactions and 4 genes.

1. sulfoquinovosyl transferase, EC 2.4.1.-
   UDP-6-sulfoquinovose [chloroplast] + [GL0201] DG(18:1(9Z)/16:0), prokaryotic [chloroplastMembrane] + 9.09135 prot_G01420 [chloroplast] => Uridine diphosphate [chloroplast] + H+, proton [chloroplast] + [GL0501] SQDG(18:1(9Z)/16:0), prokaryotic [chloroplastMembrane]
   Genes: ATJea_5G10220

2. omega-6 fatty acid desaturase, chloroplastic, EC 1.14.19.23
   O2, oxygen [chloroplast] + 2 H+, proton [chloroplast] + 2 Reduced ferredoxin [chloroplast] + [GL0501] SQDG(18:1(9Z)/16:0), prokaryotic [chloroplastMembrane] + 91.6688 prot_G01044 [chloroplast] => 2 H2O, water [chloroplast] + 2 Oxidized ferredoxin [chloroplast] + [GL0501] SQDG(18:2(9Z,12Z)/16:0), prokaryotic [chloroplastMembrane]
   Genes: ATJea_4G37850

3. sn-2 acyl-lipid omega-3 desaturase, chloroplastic, EC 1.14.19.35
   O2, oxygen [chloroplast] + 2 H+, proton [chloroplast] + 2 Reduced ferredoxin [chloroplast] + [GL0501] SQDG(18:2(9Z,12Z)/16:0), prokaryotic [chloroplastMembrane] + 70.4363 prot_G00839 [chloroplast] => 2 H2O, water [chloroplast] + 2 Oxidized ferredoxin [chloroplast] + [GL0501] SQDG(18:3(9Z,12Z,15Z)/16:0), prokaryotic [chloroplastMembrane]
   Genes: ATJea_3G20040

4. sn-2 acyl-lipid omega-3 desaturase, chloroplastic, EC 1.14.19.35
   O2, oxygen [chloroplast] + 2 H+, proton [chloroplast] + 2 Reduced ferredoxin [chloroplast] + [GL0501] SQDG(18:2(9Z,12Z)/16:0), prokaryotic [chloroplastMembrane] + 69.0637 prot_G01412 [chloroplast] => 2 H2O, water [chloroplast] + 2 Oxidized ferredoxin [chloroplast] + [GL0501] SQDG(18:3(9Z,12Z,15Z)/16:0), prokaryotic [chloroplastMembrane]
   Genes: ATJea_5G14470

Genes: ATJea_4G37850, ATJea_3G20040, ATJea_5G14470, ATJea_5G10220

Subsystem: sulfolipid synthesis, prokaryotic pathway